GintestinalisAssemblageAWB (maureencarey/paradigm): N-Glycan biosynthesis
Organism: an organism or community that the file does not name
11 reactions and 6 genes.
The model file names no subsystems; reactions are grouped by the subsystem or pathway that their identifiers have in BiGG, VMH, KEGG or MetaCyc, so a group may be only a fragment of its pathway.

- PP-Dol(-a1)GlcNAc(4-b1)GlcNAc(4-b1)Man + GDP-D-mannose -> PP-Dol(-a1)GlcNAc(4-b1)GlcNAc(4-b1)Man(3-a1)Man + GDP + H+ in the cytoplasm. Alpha-1,3-mannosyltransferase (doldpglcnacglcnacmanman), encoded by GL50803_17502-t26_1-p1. MetaNetX MNXR99777.
- PP-Dol(-a1)GlcNAc(4-b1)GlcNAc(4-b1)Man(3-a1)Man + GDP-D-mannose -> PP-Dol(-a1)GlcNAc(4-b1)GlcNAc(4-b1)Man[(6-a1)Man](3-a1)Man + GDP + H+ in the cytoplasm. Alpha-1,6-mannosyltransferase (doldpglcnacglcnacman(man)man), encoded by GL50803_17502-t26_1-p1. MetaNetX MNXR99823.
- PP-Dol(-a1)GlcNAc(4-b1)GlcNAc(4-b1)Man[(6-a1)Man](3-a1)Man + GDP-D-mannose -> PP-Dol(-a1)GlcNAc(4-b1)GlcNAc(4-b1)Man[(6-a1)Man](3-a1)Man(2-a1)Man + GDP + H+ in the cytoplasm. Alpha-1,2-mannosyltransferase (doldpglcnacglcnacman(man)manman), encoded by GL50803_17502-t26_1-p1. MetaNetX MNXR99767.
- PP-Dol(-a1)GlcNAc(4-b1)GlcNAc(4-b1)Man[(6-a1)Man](3-a1)Man(2-a1)Man + GDP-D-mannose -> PP-Dol(-a1)GlcNAc(4-b1)GlcNAc(4-b1)Man[(6-a1)Man](3-a1)Man(2-a1)Man(2-a1)Man + GDP + H+ in the cytoplasm. Alpha-1,2-mannosyltransferase (doldpglcnacglcnacman(man)manmanman), encoded by GL50803_17502-t26_1-p1. MetaNetX MNXR99771.
- N-Acetyl-D-glucosaminyldiphosphodolichol + UDP-N-acetyl-D-glucosamine -> N,N'-Diacetylchitobiosyldiphosphodolichol + H+ + UDP in the cytoplasm. UDP-GlcNAc:N-acetyl-D-glucosaminyl diphosphodolichol N-acetyl-D-glucosaminyltransferase (EC 2.4.1.141), encoded by GL50803_102978. Rhea 23383, 23382; KEGG R04494, R05970; MetaNetX MNXR100208.
- Asn X Ser FSLASH Thr l + PP-Dol(-a1)GlcNAc(4-b1)GlcNAc(4-b1)Man[(6-a1)Man[(6-a1)Man(2-a1)Man](3-a1)Man(2-a1)Man](3-a1)Man(2-a1)Man(2-a1)Man(3-a1)Glc(3-a1)Glc(2-a1)Glc -> Asn(-b1)GlcNAc(4-b1)GlcNAc(4-b1)Man[(6-a1)Man[(6-a1)Man(2-a1)Man](3-a1)Man(2-a1)Man](3-a1)Man(2-a1)Man(2-a1)Man(3-a1)Glc(3-a1)Glc(2-a1)Glc + Dolichyl diphosphate + 3 H+ in the cytoplasm. Dolichyl-diphosphooligosaccharide-protein glycotransferase, encoded by GL50803_137685-t26_1-p1. MetaNetX MNXR97690.
- Dolichol phosphate C15H27O4P + 2 H+ + UDP-N-acetyl-D-glucosamine -> PP-Dol(-a1)GlcNAc + UMP in the cytoplasm. UDP-GlcNAc:dolichyl-phosphate N-acetylglucosaminephosphotransferase, encoded by GL50803_15889-t26_1-p1. MetaNetX MNXR100195.
- PP-Dol(-a1)GlcNAc + UDP-N-acetyl-D-glucosamine -> PP-Dol(-a1)GlcNAc(4-b1)GlcNAc + H+ + UDP in the cytoplasm. UDP-GlcNAc:dolichyl-pyrophosphoryl-GlcNAc GlcNAc transferase, encoded by GL50803_102978-t26_1-p1. MetaNetX MNXR100199.
- Dolichol phosphate C15H27O4P + GDP-D-mannose -> Dolichyl phosphate D mannose + GDP in the cytoplasm. Dolichyl-phosphate beta-D-mannosyltransferase, encoded by GL50803_3180-t26_1-p1. MetaNetX MNXR97728.
- PP-Dol(-a1)GlcNAc(4-b1)GlcNAc(4-b1)Man[(6-a1)Man[(6-a1)Man](3-a1)Man(2-a1)Man](3-a1)Man(2-a1)Man(2-a1)Man + Dolichyl phosphate D mannose -> PP-Dol(-a1)GlcNAc(4-b1)GlcNAc(4-b1)Man[(6-a1)Man[(6-a1)Man(2-a1)Man](3-a1)Man(2-a1)Man](3-a1)Man(2-a1)Man(2-a1)Man + Dolichol phosphate C15H27O4P + H+ in the cytoplasm. Alpha-1,2-mannosyltransferase (doldpglcnacglcnacman(man(manman)manman)manmanman), encoded by GL50803_17502-t26_1-p1. MetaNetX MNXR99776.
- PP-Dol(-a1)GlcNAc(4-b1)GlcNAc(4-b1)Man[(6-a1)Man(3-a1)Man](3-a1)Man(2-a1)Man(2-a1)Man + Dolichyl phosphate D mannose -> PP-Dol(-a1)GlcNAc(4-b1)GlcNAc(4-b1)Man[(6-a1)Man(3-a1)Man(2-a1)Man](3-a1)Man(2-a1)Man(2-a1)Man + Dolichol phosphate C15H27O4P + H+ in the cytoplasm. Alpha-1,2-mannosyltransferase (doldpglcnacglcnacman(manmanman)manmanman), encoded by GL50803_17502-t26_1-p1. MetaNetX MNXR99775.

Genes: GL50803_15889-t26_1-p1, GL50803_102978-t26_1-p1, GL50803_3180-t26_1-p1, GL50803_17502-t26_1-p1, GL50803_102978, GL50803_137685-t26_1-p1